# Cardiolipin Biosynthesis CL(10:0/12:0/22:0/26:0) (SMP0003150, PW003948)

Organism: Saccharomyces cerevisiae
Category: Metabolite Pathway / Metabolic

## Summary
The biosynthesis of cardiolipin (CL) begins in the endoplasmic reticulum. Glycerone phosphate interacts with an NADPH resulting in the release of NADP and glycerol 3-phosphate. Glycerol 3-phosphate reacts with glycerol-3-phosphate O-acyltransferase resulting in the release of 1-acyl-sn-glycerol 3-phosphate (lysophosphatidic acid or LysoPA). The resulting compound reacts with an acyl-CoA via lysophosphatidate acyltransferase, resulting in the release of a phosphatidic acid (PA or 1,2-diacyl-sn-glycerol 3-phosphate). Phosphatidic acid is transported to the mitochondrial outer membrane. Once in, it gets transported into the mitochondrial inner membrane. The phosphatidic acid reacts with cytidine triphosphate through a phosphatidate cytidyltransferase resulting in the release of a CDP-diacylglycerol (CDP-DG). The resulting compound reacts with a glycerol 3-phosphate through a CDP-diacylglycerol-glycerol-3-phosphate 3-phosphatidyltransferase resulting in the release of cytidine monophosphate and phosphatidylglycerophosphate (PGP). PGP reacts with phosphatidylglycerophosphatase GEP4 resulting in the release of phosphatidylglycerol (PG). PG reacts with a CDP-DG through a cardiolipin synthase resulting in the release of CL and cytidine monophosphate. Cardiolipin remodelling begins with the removal of an acyl chain to form 1-monolysocardiolipin (1-MLCL) via the lipase Cld1p. This is followed by the enzyme Taz1p transferring an acyl chain from a phospholipid (e.g. phosphatidylcholine) to reform cardiolipin.

## Proteins
Glycerol-3-phosphate O-acyltransferase 2 (GPT2, P36148); Glycerol-3-phosphate O-acyltransferase 1 (SCT1, P32784); acyl-CoA:lyso-phospholipid acyltransferase (ALE1, Q08548); Probable 1-acyl-sn-glycerol-3-phosphate acyltransferase (SLC1, P33333); Lipase 4 (TGL4, P36165); Lysophosphatidic acid:oleoyl-CoA acyltransferase 1 (LOA1, Q06508); Lipase 5 (TGL5, Q12043); CDP-diacylglycerol--glycerol-3-phosphate 3-phosphatidyltransferase (PGS1, P25578); Phosphatidate cytidylyltransferase, mitochondrial (TAM41, P53230); Phosphatidylglycerophosphatase GEP4, mitochondrial (GEP4, P38812); Protein UPS1, mitochondrial (UPS1, Q05776); Mitochondrial distribution and morphology protein 34 (MDM34, P53083); Phosphatidate cytidylyltransferase (CDS1, P38221); Mitochondrial distribution and morphology protein 35 (MDM35, O60200); Maintenance of mitochondrial morphology protein 1 (MMM1, P41800); Mitochondrial distribution and morphology protein 10 (MDM10, P18409); Mitochondrial distribution and morphology protein 12 (MDM12, Q92328); Cardiolipin synthase (CMP-forming) (CRD1, Q07560); lipase Cldp1 (CENPK1137D_3078, N1P9W4); transacylase Taz1p (CENPK1137D_1833, N1NWI7)

## Metabolites
(2E)-Hexadecenoyl-CoA; 1-MLCL(0:0/10:0/12:0/22:0); 1-palmitoylglycerol 3-phosphate; 2-MLCL(10:0/12:0/22:0/0:0); CDP-DG(10:0/12:0); CDP-DG(22:0/26:0); CL(10:0/12:0/22:0/26:0); Coenzyme A; Cytidine monophosphate; Cytidine triphosphate; Glycerol 3-phosphate; Glycerone phosphate; Hydrogen Ion; NADP; NADPH; PA(10:0/12:0); PG(16:0/16:0); PGP(16:0/16:0); Palmityl-CoA; Phosphate; Pyrophosphate; Water

## Reactions and transport
1. Hydrogen Ion + Glycerone phosphate + NADPH => NADP + Glycerol 3-phosphate
2. (2E)-Hexadecenoyl-CoA + Glycerol 3-phosphate => Coenzyme A + 1-palmitoylglycerol 3-phosphate; enzyme: Glycerol-3-phosphate O-acyltransferase (GPT2, SCT1)
3. Palmityl-CoA + 1-palmitoylglycerol 3-phosphate => Coenzyme A + PA(10:0/12:0); enzyme: oleoyl-CoA: lysophosphatidate acyltransferase (LOA1, ALE1, TGL4, SLC1, TGL5)
4. Transport: PA(10:0/12:0) [Endoplasmic Reticulum] => PA(10:0/12:0) [Mitochondrial Outer Membrane]; transporter: ERMES COMPLEX (MMM1, MDM12, MDM10, MDM34)
5. Transport: PA(10:0/12:0) [Mitochondrial Outer Membrane] => PA(10:0/12:0) [Inner Membrane]; transporter: Ups1/Mdm35p heterodimer (UPS1, MDM35)
6. PA(10:0/12:0) + Cytidine triphosphate + Hydrogen Ion => CDP-DG(10:0/12:0) + Pyrophosphate; enzyme: Phosphatidate cytidylyltransferase (CDS1, TAM41); EC 2.7.7.41
7. CDP-DG(10:0/12:0) + Glycerol 3-phosphate => Cytidine monophosphate + PGP(16:0/16:0) + Hydrogen Ion; enzyme: CDP-diacylglycerol--glycerol-3-phosphate 3-phosphatidyltransferase (PGS1); EC 2.7.8.5
8. Water + PGP(16:0/16:0) => PG(16:0/16:0) + Phosphate; enzyme: Phosphatidylglycerophosphatase GEP4, mitochondrial (GEP4); EC 3.1.3.27
9. PG(16:0/16:0) + CDP-DG(22:0/26:0) => Cytidine monophosphate + Hydrogen Ion + CL(10:0/12:0/22:0/26:0); enzyme: Cardiolipin synthase (CMP-forming) (CRD1); EC 2.7.8.41
10. CL(10:0/12:0/22:0/26:0) => CL(10:0/12:0/22:0/26:0) (the change is not specified)
11. CL(10:0/12:0/22:0/26:0) => 1-MLCL(0:0/10:0/12:0/22:0); enzyme: lipase Cldp1 (CENPK1137D_3078)
12. 1-MLCL(0:0/10:0/12:0/22:0) => 2-MLCL(10:0/12:0/22:0/0:0)
13. 2-MLCL(10:0/12:0/22:0/0:0) => 2-MLCL(10:0/12:0/22:0/0:0) (the change is not specified)
14. 2-MLCL(10:0/12:0/22:0/0:0) => CL(10:0/12:0/22:0/26:0); enzyme: transacylase Taz1p (CENPK1137D_1833)

## References
PMID 8196651, PMID 7961476, PMID 15210723, PMID 7476212, PMID 8789261, PMID 9169874, PMID 11544256, PMID 8196765, PMID 24374639, PMID 7608137, PMID 1332308, PMID 8972579, PMID 8203164